Opt224308_1_SEED_model (taylor-oconnell/gapfilling_metabolic_networks): Transport (part 2 of 2)
Organism: Bacillus subtilis subsp. subtilis str. 168
260 reactions and 250 genes.
The model file names no subsystems; reactions are grouped by the subsystem or pathway that their identifiers have in BiGG, VMH, KEGG or MetaCyc, so a group may be only a fragment of its pathway.

145. Dipeptide transport via ABC system (gly-met) (rxn05535_c0), EC 3.6.3.23, 3.A.1.5.-
   ATP [cytosol] + Gly-Met [extracellular space] + H2O [cytosol] → H+ [cytosol] + Gly-Met [cytosol] + Phosphate [cytosol] + ADP [cytosol]
   Genes: 0000000.0.peg.1059 or (0000000.0.peg.1137 and 0000000.0.peg.1138 and 0000000.0.peg.1139 and 0000000.0.peg.1141) or (0000000.0.peg.1144 and 0000000.0.peg.1145 and 0000000.0.peg.1146 and 0000000.0.peg.1147 and 0000000.0.peg.1148) or (0000000.0.peg.1295 and 0000000.0.peg.1296 and 0000000.0.peg.1297 and 0000000.0.peg.1298) or 0000000.0.peg.1302

146. Proton sodium antiport (rxn05209_c0)
   H+ [cytosol] + Na+ [extracellular space] ⇌ H+ [extracellular space] + Na+ [cytosol]
   Genes: 0000000.0.peg.3163 and 0000000.0.peg.3164 and 0000000.0.peg.3165 and 0000000.0.peg.3166 and 0000000.0.peg.3167 and 0000000.0.peg.3168 and 0000000.0.peg.3169

147. nitrate transport in via proton symport (rxn05627_c0)
   H+ [extracellular space] + Nitrate [extracellular space] ⇌ H+ [cytosol] + Nitrate [cytosol]
   Genes: 0000000.0.peg.334 or 0000000.0.peg.3739

148. Carnitine-ABC transport (rxn05180_c0)
   ATP [cytosol] + H2O [cytosol] + Carnitine [extracellular space] → H+ [cytosol] + Phosphate [cytosol] + ADP [cytosol] + Carnitine [cytosol]
   Genes: 0000000.0.peg.3386 and 0000000.0.peg.3387 and 0000000.0.peg.3388 and 0000000.0.peg.3389

149. L-tryptophan transport in via proton symport (rxn05663_c0), EC 2.A.3.1.-
   L-Tryptophan [extracellular space] + H+ [extracellular space] ⇌ L-Tryptophan [cytosol] + H+ [cytosol]
   Genes: 0000000.0.peg.1001

150. cytochrome oxidase bo3 (ubiquinol-8: 2.5 protons) (rxn10113_c0)
   2.5 H+ [cytosol] + Ubiquinol-8 [cytosol] + 0.5 O2 [cytosol] → 2.5 H+ [extracellular space] + H2O [cytosol] + Ubiquinone-8 [cytosol]
   Genes: 0000000.0.peg.2848 or 0000000.0.peg.3074 or (0000000.0.peg.3878 and 0000000.0.peg.3879 and 0000000.0.peg.3880 and 0000000.0.peg.3881)

151. Thiamine transport in via proton symport (rxn09657_c0)
   H+ [extracellular space] + Thiamin [extracellular space] → H+ [cytosol] + Thiamin [cytosol]
   Genes: 0000000.0.peg.3654

152. deoxyinosine transport in via proton symport (rxn09687_c0)
   H+ [extracellular space] + Deoxyinosine [extracellular space] ⇌ H+ [cytosol] + Deoxyinosine [cytosol]
   Genes: (0000000.0.peg.3224 and 0000000.0.peg.3907) or (0000000.0.peg.3907 and 0000000.0.peg.3946)

153. Cob(1)alamin transport via ABC system (rxn10147_c0), EC 3.6.3.33
   ATP [cytosol] + H2O [cytosol] + Cbl [extracellular space] → H+ [cytosol] + Phosphate [cytosol] + Cbl [cytosol] + ADP [cytosol]
   Genes: 0000000.0.peg.3322 and 0000000.0.peg.3323 and 0000000.0.peg.3324

154. inositol transport in via proton symport (rxn05593_c0)
   L-Inositol [extracellular space] + H+ [extracellular space] ⇌ L-Inositol [cytosol] + H+ [cytosol]
   Genes: 0000000.0.peg.3976 or 0000000.0.peg.3986 or 0000000.0.peg.623

155. deoxyuridine transport in via proton symport (rxn09685_c0)
   Deoxyuridine [extracellular space] + H+ [extracellular space] ⇌ Deoxyuridine [cytosol] + H+ [cytosol]
   Genes: (0000000.0.peg.3224 and 0000000.0.peg.3907) or (0000000.0.peg.3907 and 0000000.0.peg.3946)

156. glycerol-3-phosphate transport in via proton symport (rxn05578_c0)
   H+ [extracellular space] + Glycerol-3-phosphate [extracellular space] ⇌ H+ [cytosol] + Glycerol-3-phosphate [cytosol]
   Genes: 0000000.0.peg.215

157. MOPS transport via ABC system (rxn05620_c0)
   ATP [cytosol] + H2O [cytosol] + MOPS [extracellular space] → H+ [cytosol] + Phosphate [cytosol] + ADP [cytosol] + MOPS [cytosol]
   Genes: 0000000.0.peg.882 and 0000000.0.peg.883 and 0000000.0.peg.884

158. Dipeptide transport via ABC system (ala-gly) (rxn05542_c0), EC 3.6.3.23, 3.A.1.5.-
   ATP [cytosol] + H2O [cytosol] + L-alanylglycine [extracellular space] → H+ [cytosol] + Phosphate [cytosol] + L-alanylglycine [cytosol] + ADP [cytosol]
   Genes: 0000000.0.peg.1059 or (0000000.0.peg.1137 and 0000000.0.peg.1138 and 0000000.0.peg.1139 and 0000000.0.peg.1141) or (0000000.0.peg.1144 and 0000000.0.peg.1145 and 0000000.0.peg.1146 and 0000000.0.peg.1147 and 0000000.0.peg.1148) or (0000000.0.peg.1295 and 0000000.0.peg.1296 and 0000000.0.peg.1297 and 0000000.0.peg.1298) or 0000000.0.peg.1302

159. galacturonate transport in via proton symport (rxn05673_c0), EC 2.A.1.14.-
   D-Galacturonate [extracellular space] + H+ [extracellular space] ⇌ D-Galacturonate [cytosol] + H+ [cytosol]
   Genes: 0000000.0.peg.1237

160. hexanesulfonate transport via ABC system (rxn05585_c0)
   ATP [cytosol] + H2O [cytosol] + hexanesulfonate [extracellular space] → H+ [cytosol] + Phosphate [cytosol] + hexanesulfonate [cytosol] + ADP [cytosol]
   Genes: 0000000.0.peg.882 and 0000000.0.peg.883 and 0000000.0.peg.884

161. galactarate transport in via proton symport (rxn05565_c0), EC 2.A.3.1.-
   H+ [extracellular space] + D-Mucic acid [extracellular space] ⇌ H+ [cytosol] + D-Mucic acid [cytosol]
   Genes: 0000000.0.peg.249

162. sulfate transport in via proton symport (rxn05651_c0), EC 2.A.53.-.-
   H+ [extracellular space] + Sulfate [extracellular space] ⇌ H+ [cytosol] + Sulfate [cytosol]
   Genes: 0000000.0.peg.1560 or 0000000.0.peg.158 or 0000000.0.peg.3472

163. butanesulfonate transport via ABC system (rxn05512_c0)
   ATP [cytosol] + H2O [cytosol] + butanesulfonate [extracellular space] → H+ [cytosol] + Phosphate [cytosol] + ADP [cytosol] + butanesulfonate [cytosol]
   Genes: 0000000.0.peg.882 and 0000000.0.peg.883 and 0000000.0.peg.884

164. Ferrichrome ABC transport (rxn05188_c0)
   ATP [cytosol] + H2O [cytosol] + Ferrichrome [extracellular space] → H+ [cytosol] + Phosphate [cytosol] + ADP [cytosol] + Ferrichrome [cytosol]
   Genes: 0000000.0.peg.1033 or (0000000.0.peg.3336 and 0000000.0.peg.3337 and 0000000.0.peg.3338 and 0000000.0.peg.3339) or (0000000.0.peg.381 and 0000000.0.peg.382 and 0000000.0.peg.383 and 0000000.0.peg.384) or (0000000.0.peg.749 and 0000000.0.peg.750 and 0000000.0.peg.751 and 0000000.0.peg.752)

165. Mercury (Hg+2) ABC transporter (rxn10343_c0)
   ATP [cytosol] + H2O [cytosol] + Hg2+ [cytosol] → H+ [cytosol] + Phosphate [cytosol] + ADP [cytosol] + Hg2+ [extracellular space]
   Genes: 0000000.0.peg.1387 or 0000000.0.peg.3355

166. cysteate transport via ABC system (rxn05599_c0)
   ATP [cytosol] + H2O [cytosol] + L-Cysteate [extracellular space] → H+ [cytosol] + Phosphate [cytosol] + ADP [cytosol] + L-Cysteate [cytosol]
   Genes: 0000000.0.peg.882 and 0000000.0.peg.883 and 0000000.0.peg.884

167. Dipeptide transport via ABC system (gly-asp) (rxn05537_c0), EC 3.6.3.23
   gly-asp-L [extracellular space] + ATP [cytosol] + H2O [cytosol] → H+ [cytosol] + gly-asp-L [cytosol] + Phosphate [cytosol] + ADP [cytosol]
   Genes: 0000000.0.peg.1059 or (0000000.0.peg.1137 and 0000000.0.peg.1138 and 0000000.0.peg.1139 and 0000000.0.peg.1141) or (0000000.0.peg.1144 and 0000000.0.peg.1145 and 0000000.0.peg.1146 and 0000000.0.peg.1147 and 0000000.0.peg.1148) or (0000000.0.peg.1295 and 0000000.0.peg.1296 and 0000000.0.peg.1297 and 0000000.0.peg.1298) or 0000000.0.peg.1302

168. Xanthine ion-coupled transport (rxn05202_c0), EC 2.A.40.-.-
   H+ [extracellular space] + XAN [extracellular space] ⇌ H+ [cytosol] + XAN [cytosol]
   Genes: (0000000.0.peg.2211 and 0000000.0.peg.3249 and 0000000.0.peg.3250) or (0000000.0.peg.2211 and 0000000.0.peg.3799)

169. GLUt2 (rxn05297_c0)
   H+ [extracellular space] + L-Glutamate [extracellular space] ⇌ H+ [cytosol] + L-Glutamate [cytosol]
   Genes: 0000000.0.peg.1022 or 0000000.0.peg.235

170. GLUt4i (rxn05298_c0)
   Na+ [extracellular space] + L-Glutamate [extracellular space] ⇌ Na+ [cytosol] + L-Glutamate [cytosol]
   Genes: 0000000.0.peg.1022 or 0000000.0.peg.913

171. arsenobetaine transport in via ABC system (rxn05504_c0)
   ARSENOBETAINE [extracellular space] + ATP [cytosol] + H2O [cytosol] → H+ [cytosol] + ARSENOBETAINE [cytosol] + Phosphate [cytosol] + ADP [cytosol]
   Genes: 0000000.0.peg.299 and 0000000.0.peg.300 and 0000000.0.peg.301

172. arsenobetaine transport in via proton symport (rxn05505_c0)
   ARSENOBETAINE [extracellular space] + H+ [extracellular space] ⇌ ARSENOBETAINE [cytosol] + H+ [cytosol]
   Genes: 0000000.0.peg.3010

173. transport of (r)-3-hydroxybutanoate [extraorganism-cytosol](passive) (rxn12405_c0)
   (R)-3-Hydroxybutanoate [extracellular space] ⇌ (R)-3-Hydroxybutanoate [cytosol]
   Genes: 0000000.0.peg.3905

174. Butyro-betaine ABC transport (rxn05193_c0)
   ATP [cytosol] + H2O [cytosol] + Butyro-betaine [extracellular space] → H+ [cytosol] + Phosphate [cytosol] + Butyro-betaine [cytosol] + ADP [cytosol]
   Genes: 0000000.0.peg.299 and 0000000.0.peg.300 and 0000000.0.peg.301

175. L-methionine S-oxide transport via ABC system (rxn05613_c0)
   ATP [cytosol] + H2O [cytosol] + L-Methionine S-oxide [extracellular space] → H+ [cytosol] + Phosphate [cytosol] + L-Methionine S-oxide [cytosol] + ADP [cytosol]
   Genes: 0000000.0.peg.3045 or (0000000.0.peg.3278 and 0000000.0.peg.3279 and 0000000.0.peg.3280) or 0000000.0.peg.911

176. FE3t4 (rxn05292_c0)
   fe3 [extracellular space] → fe3 [cytosol]
   Genes: 0000000.0.peg.3831 and 0000000.0.peg.3832

177. 2-dehydro-3-deoxy-D-gluconate transport via proton symport, reversible (rxn05681_c0)
   2-keto-3-deoxygluconate [extracellular space] + H+ [extracellular space] ⇌ 2-keto-3-deoxygluconate [cytosol] + H+ [cytosol]
   Genes: 0000000.0.peg.2214

178. cytosine transport in via proton symport (rxn05527_c0)
   Cytosine [extracellular space] + H+ [extracellular space] ⇌ Cytosine [cytosol] + H+ [cytosol]
   Genes: 0000000.0.peg.3654 or 0000000.0.peg.3876

179. HISt2 (rxn05299_c0)
   H+ [extracellular space] + L-Histidine [extracellular space] ⇌ H+ [cytosol] + L-Histidine [cytosol]
   Genes: 0000000.0.peg.3944

180. Maltotriose transport via ABC system (rxn05608_c0), EC 3.6.3.18
   ATP [cytosol] + H2O [cytosol] + Amylotriose [extracellular space] → H+ [cytosol] + Phosphate [cytosol] + ADP [cytosol] + Amylotriose [cytosol]
   Genes: (0000000.0.peg.3420 and 0000000.0.peg.3421 and 0000000.0.peg.3422) or (0000000.0.peg.3465 and 0000000.0.peg.3466 and 0000000.0.peg.3467)

181. cadmium transport out via ABC system (rxn05516_c0), EC 3.6.3.3, 3.6.3.46, 3.A.3.-.-
   ATP [cytosol] + H2O [cytosol] + Cd2+ [cytosol] → H+ [cytosol] + Phosphate [cytosol] + Cd2+ [extracellular space] + ADP [cytosol]
   Genes: 0000000.0.peg.1387 or 0000000.0.peg.3355

182. Dipeptide transport via ABC system (gly-asn) (rxn05546_c0), EC 3.A.1.5.-
   gly-asn-L [extracellular space] + ATP [cytosol] + H2O [cytosol] → H+ [cytosol] + gly-asn-L [cytosol] + Phosphate [cytosol] + ADP [cytosol]
   Genes: 0000000.0.peg.1059 or (0000000.0.peg.1137 and 0000000.0.peg.1138 and 0000000.0.peg.1139 and 0000000.0.peg.1141) or (0000000.0.peg.1144 and 0000000.0.peg.1145 and 0000000.0.peg.1146 and 0000000.0.peg.1147 and 0000000.0.peg.1148) or (0000000.0.peg.1295 and 0000000.0.peg.1296 and 0000000.0.peg.1297 and 0000000.0.peg.1298) or 0000000.0.peg.1302

183. Branched chain amino acid:H+ symporter (Isoleucine) (rxn05244_c0)
   H+ [extracellular space] + L-Isoleucine [extracellular space] ⇌ H+ [cytosol] + L-Isoleucine [cytosol]
   Genes: (0000000.0.peg.2671 and 0000000.0.peg.2672 and 0000000.0.peg.2673) or 0000000.0.peg.2963

184. L-Methionine ABC transport (rxn05219_c0), EC 3.6.3.22
   L-Methionine [extracellular space] + ATP [cytosol] + H2O [cytosol] → H+ [cytosol] + L-Methionine [cytosol] + Phosphate [cytosol] + ADP [cytosol]
   Genes: 0000000.0.peg.3045 or (0000000.0.peg.3278 and 0000000.0.peg.3279 and 0000000.0.peg.3280) or 0000000.0.peg.911

185. Dipeptide transport via ABC system (gly-gln) (rxn05547_c0), EC 3.6.3.23, 3.A.1.5.-
   ATP [cytosol] + H2O [cytosol] + Gly-Gln [extracellular space] → H+ [cytosol] + Phosphate [cytosol] + ADP [cytosol] + Gly-Gln [cytosol]
   Genes: 0000000.0.peg.1059 or (0000000.0.peg.1137 and 0000000.0.peg.1138 and 0000000.0.peg.1139 and 0000000.0.peg.1141) or (0000000.0.peg.1144 and 0000000.0.peg.1145 and 0000000.0.peg.1146 and 0000000.0.peg.1147 and 0000000.0.peg.1148) or (0000000.0.peg.1295 and 0000000.0.peg.1296 and 0000000.0.peg.1297 and 0000000.0.peg.1298) or 0000000.0.peg.1302

186. Dipeptide transport via ABC system (ala-glu) (rxn05541_c0), EC 3.A.1.5.-
   ATP [cytosol] + H2O [cytosol] + ala-L-glu-L [extracellular space] → H+ [cytosol] + Phosphate [cytosol] + ADP [cytosol] + ala-L-glu-L [cytosol]
   Genes: 0000000.0.peg.1059 or (0000000.0.peg.1137 and 0000000.0.peg.1138 and 0000000.0.peg.1139 and 0000000.0.peg.1141) or (0000000.0.peg.1144 and 0000000.0.peg.1145 and 0000000.0.peg.1146 and 0000000.0.peg.1147 and 0000000.0.peg.1148) or (0000000.0.peg.1295 and 0000000.0.peg.1296 and 0000000.0.peg.1297 and 0000000.0.peg.1298) or 0000000.0.peg.1302

187. ethanesulfonate transport via ABC system (rxn05552_c0)
   ATP [cytosol] + H2O [cytosol] + ethanesulfonate [extracellular space] → H+ [cytosol] + Phosphate [cytosol] + ADP [cytosol] + ethanesulfonate [cytosol]
   Genes: 0000000.0.peg.882 and 0000000.0.peg.883 and 0000000.0.peg.884

188. Potassium uptake (rxn05206_c0), EC 1.A.1.-.-
   K+ [extracellular space] ⇌ K+ [cytosol]
   Genes: 0000000.0.peg.1423 or 0000000.0.peg.794

189. Thymidine ion-coupled transport (rxn05200_c0)
   H+ [extracellular space] + Thymidine [extracellular space] ⇌ H+ [cytosol] + Thymidine [cytosol]
   Genes: (0000000.0.peg.3224 and 0000000.0.peg.3907) or (0000000.0.peg.3907 and 0000000.0.peg.3946)

190. Choline ABC transport (rxn05184_c0)
   ATP [cytosol] + Choline sulfate [extracellular space] + H2O [cytosol] → H+ [cytosol] + Choline sulfate [cytosol] + Phosphate [cytosol] + ADP [cytosol]
   Genes: (0000000.0.peg.3376 and 0000000.0.peg.3377 and 0000000.0.peg.3378 and 0000000.0.peg.3379) or (0000000.0.peg.3386 and 0000000.0.peg.3387 and 0000000.0.peg.3388 and 0000000.0.peg.3389)

191. Crotono-betaine ABC transport (rxn05192_c0)
   ATP [cytosol] + H2O [cytosol] + crotonobetaine [extracellular space] → H+ [cytosol] + Phosphate [cytosol] + ADP [cytosol] + crotonobetaine [cytosol]
   Genes: 0000000.0.peg.299 and 0000000.0.peg.300 and 0000000.0.peg.301

192. Arsenate transporter (rxn05506_c0)
   Arsenate [cytosol] → Arsenate [extracellular space]
   Genes: 0000000.0.peg.3610 or 0000000.0.peg.534

193. menauinol oxidase (7:2 protons) (rxn10046_c0)
   mql7 [cytosol] + 4 H+ [cytosol] + 0.5 O2 [cytosol] → 4 H+ [extracellular space] + H2O [cytosol] + Menaquinone 7 [cytosol]
   Genes: 0000000.0.peg.3819 and 0000000.0.peg.3820 and 0000000.0.peg.3821 and 0000000.0.peg.3822

194. cytochrome-c reductase (menaquinol 7: 3 protons) (rxn10044_c0), EC 1.10.2.2
   mql7 [cytosol] + H+ [cytosol] + 2 Cytochrome c3+ [cytosol] ⇌ 3 H+ [extracellular space] + 2 Cytochrome c2+ [cytosol] + Menaquinone 7 [cytosol]
   Genes: 0000000.0.peg.2258 and 0000000.0.peg.2259 and 0000000.0.peg.2260

195. cytochrome-c oxidase (H+/e- = 2) (rxn10043_c0), EC 1.9.3.1
   6 H+ [cytosol] + 2 Cytochrome c2+ [cytosol] + 0.5 O2 [cytosol] ⇌ 4 H+ [extracellular space] + H2O [cytosol] + 2 Cytochrome c3+ [cytosol]
   Genes: 0000000.0.peg.1491 and 0000000.0.peg.1492 and 0000000.0.peg.1493 and 0000000.0.peg.1494

196. Dipeptide transport via ABC system (cgly) (rxn05539_c0), EC 3.6.3.23, 3.A.1.5.-
   ATP [cytosol] + H2O [cytosol] + Cys-Gly [extracellular space] → H+ [cytosol] + Phosphate [cytosol] + ADP [cytosol] + Cys-Gly [cytosol]
   Genes: 0000000.0.peg.1059 or (0000000.0.peg.1137 and 0000000.0.peg.1138 and 0000000.0.peg.1139 and 0000000.0.peg.1141) or (0000000.0.peg.1144 and 0000000.0.peg.1145 and 0000000.0.peg.1146 and 0000000.0.peg.1147 and 0000000.0.peg.1148) or (0000000.0.peg.1295 and 0000000.0.peg.1296 and 0000000.0.peg.1297 and 0000000.0.peg.1298) or 0000000.0.peg.1302

197. potassium transport out via proton antiport (rxn05596_c0), EC 2.A.37.-.-
   H+ [extracellular space] + K+ [cytosol] ⇌ H+ [cytosol] + K+ [extracellular space]
   Genes: 0000000.0.peg.1352 or 0000000.0.peg.1453 or 0000000.0.peg.2666 or (0000000.0.peg.3112 and 0000000.0.peg.3113)

198. L-Histidine-ABC transport (rxn05164_c0), EC 3.6.3.21
   ATP [cytosol] + H2O [cytosol] + L-Histidine [extracellular space] → H+ [cytosol] + Phosphate [cytosol] + L-Histidine [cytosol] + ADP [cytosol]
   Genes: 0000000.0.peg.2937

199. melibiose transport in via symport (rxn05612_c0)
   H+ [extracellular space] + Melibiose [extracellular space] ⇌ H+ [cytosol] + Melibiose [cytosol]
   Genes: 0000000.0.peg.1232

200. Uridine ion-coupled transport (rxn05199_c0)
   Uridine [extracellular space] + H+ [extracellular space] ⇌ Uridine [cytosol] + H+ [cytosol]
   Genes: (0000000.0.peg.3224 and 0000000.0.peg.3907) or (0000000.0.peg.3907 and 0000000.0.peg.3946)

201. D-serine transport in/out via proton symport (rxn05649_c0), EC 2.A.3.1.-
   H+ [extracellular space] + D-Serine [extracellular space] ⇌ H+ [cytosol] + D-Serine [cytosol]
   Genes: 0000000.0.peg.2712 or 0000000.0.peg.562

202. L-arabinose transport via proton symport (rxn05500_c0)
   H+ [extracellular space] + L-Arabinose [extracellular space] ⇌ H+ [cytosol] + L-Arabinose [cytosol]
   Genes: 0000000.0.peg.3402

203. Na+ Glutamine symporter (rxn05216_c0)
   Na+ [extracellular space] + L-Glutamine [extracellular space] ⇌ Na+ [cytosol] + L-Glutamine [cytosol]
   Genes: 0000000.0.peg.243

204. sodium transport out via ABC system (rxn05622_c0), EC 3.6.3.7, 7.2.2.1, 7.2.2.3
   ATP [cytosol] + H2O [cytosol] + Na+ [cytosol] → H+ [cytosol] + Phosphate [cytosol] + Na+ [extracellular space] + ADP [cytosol]
   Genes: 0000000.0.peg.276 and 0000000.0.peg.277

205. sulfoacetate transport via ABC system (rxn05656_c0)
   ATP [cytosol] + Sulfoacetate [extracellular space] + H2O [cytosol] → H+ [cytosol] + Sulfoacetate [cytosol] + Phosphate [cytosol] + ADP [cytosol]
   Genes: 0000000.0.peg.882 and 0000000.0.peg.883 and 0000000.0.peg.884

206. glucuronate transport in via proton symport (rxn05574_c0), EC 2.A.1.14.-
   H+ [extracellular space] + Glucuronate [extracellular space] ⇌ H+ [cytosol] + Glucuronate [cytosol]
   Genes: 0000000.0.peg.1237

207. Manganese-ABC transport (rxn05149_c0), EC 3.6.3.35, 3.A.1.15.-, 7.2.2.c
   ATP [cytosol] + H2O [cytosol] + Mn2+ [extracellular space] → H+ [cytosol] + Phosphate [cytosol] + ADP [cytosol] + Mn2+ [cytosol]
   Genes: 0000000.0.peg.3077 and 0000000.0.peg.3078 and 0000000.0.peg.3079 and 0000000.0.peg.3080

208. formate transport in via proton symport (rxn05559_c0)
   H+ [extracellular space] + Formate [extracellular space] ⇌ H+ [cytosol] + Formate [cytosol]
   Genes: 0000000.0.peg.2723

209. manganese transport in via proton symport (rxn05618_c0), EC 2.A.55.-.-
   H+ [extracellular space] + Mn2+ [extracellular space] → H+ [cytosol] + Mn2+ [cytosol]
   Genes: 0000000.0.peg.436

210. Dipeptide transport via ABC system (gly-glu) (rxn05534_c0)
   ATP [cytosol] + H2O [cytosol] + gly-glu-L [extracellular space] → H+ [cytosol] + Phosphate [cytosol] + gly-glu-L [cytosol] + ADP [cytosol]
   Genes: 0000000.0.peg.1059 or (0000000.0.peg.1137 and 0000000.0.peg.1138 and 0000000.0.peg.1139 and 0000000.0.peg.1141) or (0000000.0.peg.1144 and 0000000.0.peg.1145 and 0000000.0.peg.1146 and 0000000.0.peg.1147 and 0000000.0.peg.1148) or (0000000.0.peg.1295 and 0000000.0.peg.1296 and 0000000.0.peg.1297 and 0000000.0.peg.1298) or 0000000.0.peg.1302

211. Sodium-alaninie symporter (rxn05215_c0)
   Na+ [extracellular space] + L-Alanine [extracellular space] ⇌ Na+ [cytosol] + L-Alanine [cytosol]
   Genes: 0000000.0.peg.2784

212. Biotin ABC transporter (rxn05223_c0)
   ATP [cytosol] + H2O [cytosol] + BIOT [extracellular space] → H+ [cytosol] + Phosphate [cytosol] + BIOT [cytosol] + ADP [cytosol]
   Genes: 0000000.0.peg.1037 or 0000000.0.peg.3209

213. 2-oxoglutarate transport in via proton symport (rxn05493_c0), EC 2.A.1.6.-
   H+ [extracellular space] + 2-Oxoglutarate [extracellular space] ⇌ H+ [cytosol] + 2-Oxoglutarate [cytosol]
   Genes: 0000000.0.peg.2779 or 0000000.0.peg.757

214. Isethionate transport via ABC system (rxn05594_c0)
   ATP [cytosol] + Isethionate [extracellular space] + H2O [cytosol] → H+ [cytosol] + Isethionate [cytosol] + Phosphate [cytosol] + ADP [cytosol]
   Genes: 0000000.0.peg.882 and 0000000.0.peg.883 and 0000000.0.peg.884

215. fumarate transport in/out via proton symport (rxn05561_c0), EC 2.A.56.-.-
   H+ [extracellular space] + Fumarate [extracellular space] ⇌ H+ [cytosol] + Fumarate [cytosol]
   Genes: 0000000.0.peg.444 or 0000000.0.peg.447

216. deoxyguanosine transport in via proton symport (rxn09688_c0)
   H+ [extracellular space] + Deoxyguanosine [extracellular space] ⇌ H+ [cytosol] + Deoxyguanosine [cytosol]
   Genes: (0000000.0.peg.3224 and 0000000.0.peg.3907) or (0000000.0.peg.3907 and 0000000.0.peg.3946)

217. LYSt3r (rxn05305_c0)
   H+ [extracellular space] + L-Lysine [cytosol] ⇌ H+ [cytosol] + L-Lysine [extracellular space]
   Genes: 0000000.0.peg.1086 or 0000000.0.peg.310

218. Cytidine ion-coupled transport (rxn05198_c0)
   Cytidine [extracellular space] + H+ [extracellular space] ⇌ Cytidine [cytosol] + H+ [cytosol]
   Genes: (0000000.0.peg.3224 and 0000000.0.peg.3907) or (0000000.0.peg.3907 and 0000000.0.peg.3946)

219. L-sorbitol transport via passive diffusion (rxn09661_c0)
   D-Gulitol [extracellular space] ⇌ D-Gulitol [cytosol]
   Genes: 0000000.0.peg.616

220. D-sorbitol transport in via proton symport (rxn05648_c0)
   H+ [extracellular space] + Sorbitol [extracellular space] ⇌ H+ [cytosol] + Sorbitol [cytosol]
   Genes: 0000000.0.peg.616

221. Gly-Try ABC transporters (rxn12851_c0), EC 3.A.1.5.-
   ATP [cytosol] + H2O [cytosol] + Gly-Tyr [extracellular space] → Phosphate [cytosol] + ADP [cytosol] + Gly-Tyr [cytosol]
   Genes: 0000000.0.peg.1059 or (0000000.0.peg.1137 and 0000000.0.peg.1138 and 0000000.0.peg.1139 and 0000000.0.peg.1141) or (0000000.0.peg.1144 and 0000000.0.peg.1145 and 0000000.0.peg.1146 and 0000000.0.peg.1147 and 0000000.0.peg.1148) or (0000000.0.peg.1295 and 0000000.0.peg.1296 and 0000000.0.peg.1297 and 0000000.0.peg.1298) or 0000000.0.peg.1302

222. betaine (glycine betaine) transport in/out via proton symport (rxn05579_c0), EC 2.A.1.6.-
   H+ [extracellular space] + BET [extracellular space] ⇌ H+ [cytosol] + BET [cytosol]
   Genes: 0000000.0.peg.3010

223. cytochrome oxidase bd (menaquinol-8: 2 protons) (rxn10806_c0)
   2 H+ [cytosol] + 0.5 O2 [cytosol] + Menaquinol 8 [cytosol] → 2 H+ [extracellular space] + H2O [cytosol] + Menaquinone 8 [cytosol]
   Genes: 0000000.0.peg.2848 or 0000000.0.peg.3074 or (0000000.0.peg.3880 and 0000000.0.peg.3881)

224. iron (II) transport via ABC system (rxn05555_c0)
   ATP [cytosol] + H2O [cytosol] + Fe2+ [extracellular space] → H+ [cytosol] + Phosphate [cytosol] + Fe2+ [cytosol] + ADP [cytosol]
   Genes: 0000000.0.peg.161 and 0000000.0.peg.162 and 0000000.0.peg.163

225. Orthophosphate-ABC transport (rxn05145_c0), EC 3.6.3.27, 3.A.1.7.-, 7.3.2.1
   ATP [cytosol] + H2O [cytosol] + Phosphate [extracellular space] ⇌ H+ [cytosol] + 2 Phosphate [cytosol] + ADP [cytosol]
   Genes: 0000000.0.peg.2499 and 0000000.0.peg.2500 and 0000000.0.peg.2502 and 0000000.0.peg.2503

226. methanesulfonate transport via ABC system (rxn05621_c0)
   ATP [cytosol] + H2O [cytosol] + methanesulfonate [extracellular space] → H+ [cytosol] + Phosphate [cytosol] + ADP [cytosol] + methanesulfonate [cytosol]
   Genes: 0000000.0.peg.882 and 0000000.0.peg.883 and 0000000.0.peg.884

227. Fe(III)dicitrate-ABC transport (rxn05189_c0), EC 3.6.3.34, 7.2.2.r
   Fe(III)dicitrate [extracellular space] + ATP [cytosol] + H2O [cytosol] → Fe(III)dicitrate [cytosol] + H+ [cytosol] + Phosphate [cytosol] + ADP [cytosol]
   Genes: 0000000.0.peg.844 and 0000000.0.peg.845 and 0000000.0.peg.846

228. INSt2r (rxn05316_c0)
   Inosine [extracellular space] + H+ [extracellular space] ⇌ Inosine [cytosol] + H+ [cytosol]
   Genes: (0000000.0.peg.3224 and 0000000.0.peg.3907) or (0000000.0.peg.3907 and 0000000.0.peg.3946)

229. succinate transporter in/out via proton symport (rxn05654_c0), EC 2.A.56.-.-
   H+ [extracellular space] + Succinate [extracellular space] ⇌ H+ [cytosol] + Succinate [cytosol]
   Genes: 0000000.0.peg.444 or 0000000.0.peg.447

230. SERt2 (rxn05307_c0), EC 2.A.42.-.-
   H+ [extracellular space] + L-Serine [extracellular space] ⇌ H+ [cytosol] + L-Serine [cytosol]
   Genes: 0000000.0.peg.2712 or 0000000.0.peg.562

231. D-galactose transport in via proton symport (rxn05566_c0)
   H+ [extracellular space] + Galactose [extracellular space] ⇌ H+ [cytosol] + Galactose [cytosol]
   Genes: 0000000.0.peg.3402

232. Vitamin ABC transport (rxn05187_c0)
   ATP [cytosol] + H2O [cytosol] + Vitamin B12 [extracellular space] → H+ [cytosol] + Phosphate [cytosol] + Vitamin B12 [cytosol] + ADP [cytosol]
   Genes: 0000000.0.peg.3322 and 0000000.0.peg.3323 and 0000000.0.peg.3324

233. PIt8 (rxn05313_c0), EC 2.A.58.-.-
   3 Na+ [extracellular space] + Phosphate [extracellular space] ⇌ 3 Na+ [cytosol] + Phosphate [cytosol]
   Genes: 0000000.0.peg.2545

234. glucarate transport in via proton symport (rxn05572_c0), EC 2.A.3.1.-
   H+ [extracellular space] + D-Glucarate [extracellular space] ⇌ H+ [cytosol] + D-Glucarate [cytosol]
   Genes: 0000000.0.peg.249

235. D-Glucose-ABC transport (rxn05147_c0), EC 7.5.2.-
   D-Glucose [extracellular space] + ATP [cytosol] + H2O [cytosol] → D-Glucose [cytosol] + H+ [cytosol] + Phosphate [cytosol] + ADP [cytosol]
   Genes: (0000000.0.peg.3030 and 0000000.0.peg.3031 and 0000000.0.peg.3032) or 0000000.0.peg.3261 or 0000000.0.peg.3886

236. glucose/mannose:H+ permease (rxn05225_c0)
   D-Glucose [extracellular space] + H+ [cytosol] + D-Mannose [cytosol] ⇌ D-Glucose [cytosol] + H+ [extracellular space] + D-Mannose [extracellular space]
   Genes: 0000000.0.peg.1052

237. D-mannose transport in via proton symport (rxn05611_c0)
   H+ [extracellular space] + D-Mannose [extracellular space] ⇌ H+ [cytosol] + D-Mannose [cytosol]
   Genes: 0000000.0.peg.1052

238. Ammonia transport via diffusion (rxn05466_c0)
   NH3 [extracellular space] ⇌ NH3 [cytosol]
   Genes: 0000000.0.peg.3658

239. L-Arabinose-ABC transport (rxn05173_c0)
   ATP [cytosol] + H2O [cytosol] + L-Arabinose [extracellular space] → H+ [cytosol] + Phosphate [cytosol] + L-Arabinose [cytosol] + ADP [cytosol]
   Genes: (0000000.0.peg.2876 and 0000000.0.peg.2877 and 0000000.0.peg.2878) or (0000000.0.peg.3030 and 0000000.0.peg.3031 and 0000000.0.peg.3032) or 0000000.0.peg.3261 or 0000000.0.peg.3886

240. Dipeptide transport via ABC system (met-ala) (rxn05536_c0), EC 3.A.1.5.-
   ATP [cytosol] + H2O [cytosol] + met-L-ala-L [extracellular space] → H+ [cytosol] + Phosphate [cytosol] + ADP [cytosol] + met-L-ala-L [cytosol]
   Genes: 0000000.0.peg.1059 or (0000000.0.peg.1137 and 0000000.0.peg.1138 and 0000000.0.peg.1139 and 0000000.0.peg.1141) or (0000000.0.peg.1144 and 0000000.0.peg.1145 and 0000000.0.peg.1146 and 0000000.0.peg.1147 and 0000000.0.peg.1148) or (0000000.0.peg.1295 and 0000000.0.peg.1296 and 0000000.0.peg.1297 and 0000000.0.peg.1298) or 0000000.0.peg.1302

241. L-Glutamine-ABC transport (rxn05155_c0), EC 3.6.3.21, 7.4.2.1
   ATP [cytosol] + H2O [cytosol] + L-Glutamine [extracellular space] → H+ [cytosol] + Phosphate [cytosol] + ADP [cytosol] + L-Glutamine [cytosol]
   Genes: 0000000.0.peg.2745 and 0000000.0.peg.2746 and 0000000.0.peg.2747 and 0000000.0.peg.2748

242. Dipeptide transport via ABC system (ala-leu) (rxn05544_c0), EC 3.6.3.23, 3.A.1.5.-
   ATP [cytosol] + H2O [cytosol] + Ala-Leu [extracellular space] → H+ [cytosol] + Phosphate [cytosol] + ADP [cytosol] + Ala-Leu [cytosol]
   Genes: 0000000.0.peg.1059 or (0000000.0.peg.1137 and 0000000.0.peg.1138 and 0000000.0.peg.1139 and 0000000.0.peg.1141) or (0000000.0.peg.1144 and 0000000.0.peg.1145 and 0000000.0.peg.1146 and 0000000.0.peg.1147 and 0000000.0.peg.1148) or (0000000.0.peg.1295 and 0000000.0.peg.1296 and 0000000.0.peg.1297 and 0000000.0.peg.1298) or 0000000.0.peg.1302

243. Deoxyribose transport via ABC system (rxn05549_c0), EC 3.6.3.17
   ATP [cytosol] + H2O [cytosol] + Thyminose [extracellular space] → H+ [cytosol] + Phosphate [cytosol] + Thyminose [cytosol] + ADP [cytosol]
   Genes: 0000000.0.peg.3600 and 0000000.0.peg.3601 and 0000000.0.peg.3602 and 0000000.0.peg.3603

244. Betaine-ABC transport (rxn05181_c0), EC 3.A.1.12.-
   ATP [cytosol] + BET [extracellular space] + H2O [cytosol] → H+ [cytosol] + BET [cytosol] + Phosphate [cytosol] + ADP [cytosol]
   Genes: 0000000.0.peg.299 and 0000000.0.peg.300 and 0000000.0.peg.301

245. magnesium transport in/out via permease (no H+) (rxn05616_c0), EC 1.A.35.-.-
   Mg [extracellular space] → Mg [cytosol]
   Genes: 0000000.0.peg.1332 or (0000000.0.peg.2478 and 0000000.0.peg.800)

246. Gly-Cys ABC transporters (rxn12848_c0), EC 3.A.1.5.-
   ATP [cytosol] + Gly-Cys [extracellular space] + H2O [cytosol] → Gly-Cys [cytosol] + Phosphate [cytosol] + ADP [cytosol]
   Genes: 0000000.0.peg.1059 or (0000000.0.peg.1137 and 0000000.0.peg.1138 and 0000000.0.peg.1139 and 0000000.0.peg.1141) or (0000000.0.peg.1144 and 0000000.0.peg.1145 and 0000000.0.peg.1146 and 0000000.0.peg.1147 and 0000000.0.peg.1148) or (0000000.0.peg.1295 and 0000000.0.peg.1296 and 0000000.0.peg.1297 and 0000000.0.peg.1298) or 0000000.0.peg.1302

247. L-methionine R-oxide transport via ABC system (rxn05614_c0)
   ATP [cytosol] + H2O [cytosol] + L-methionine R-oxide [extracellular space] → H+ [cytosol] + Phosphate [cytosol] + L-methionine R-oxide [cytosol] + ADP [cytosol]
   Genes: 0000000.0.peg.3045 or (0000000.0.peg.3278 and 0000000.0.peg.3279 and 0000000.0.peg.3280) or 0000000.0.peg.911

248. Hypoxanthine ion-coupled transport (rxn05201_c0)
   HYXN [extracellular space] + H+ [extracellular space] ⇌ HYXN [cytosol] + H+ [cytosol]
   Genes: 0000000.0.peg.3002 or 0000000.0.peg.637

249. Aspartate-H+ symport (rxn05217_c0)
   H+ [extracellular space] + L-Aspartate [extracellular space] ⇌ H+ [cytosol] + L-Aspartate [cytosol]
   Genes: 0000000.0.peg.235

250. Na+ lactate / malate H+ antiporter (rxn05208_c0)
   L-Malate [cytosol] + H+ [cytosol] + Na+ [extracellular space] + D-Lactate [extracellular space] ⇌ L-Malate [extracellular space] + H+ [extracellular space] + Na+ [cytosol] + D-Lactate [cytosol]
   Genes: 0000000.0.peg.2361 or 0000000.0.peg.3161

251. L-malate transport in via proton symport (rxn05605_c0), EC 2.A.56.-.-
   L-Malate [extracellular space] + H+ [extracellular space] ⇌ L-Malate [cytosol] + H+ [cytosol]
   Genes: 0000000.0.peg.3882 or 0000000.0.peg.447 or 0000000.0.peg.757

252. Na+/malate symporter (rxn05207_c0)
   L-Malate [extracellular space] + Na+ [extracellular space] ⇌ L-Malate [cytosol] + Na+ [cytosol]
   Genes: 0000000.0.peg.2361 or 0000000.0.peg.3161 or 0000000.0.peg.757

253. malate-H+/Na+-lactate antiporter (rxn05604_c0)
   L-Malate [extracellular space] + 2 H+ [extracellular space] + Na+ [cytosol] + L-Lactate [cytosol] ⇌ L-Malate [cytosol] + 2 H+ [cytosol] + Na+ [extracellular space] + L-Lactate [extracellular space]
   Genes: 0000000.0.peg.2361 or 0000000.0.peg.3161

254. L-lactate reversible transport via proton symport (rxn05602_c0)
   H+ [extracellular space] + L-Lactate [extracellular space] ⇌ H+ [cytosol] + L-Lactate [cytosol]
   Genes: 0000000.0.peg.307 or 0000000.0.peg.3425

255. Copper export via ATPase (rxn05528_c0), EC 3.6.3.-, 3.6.3.4, 3.A.3.-.-
   Cu2+ [cytosol] + ATP [cytosol] + H2O [cytosol] → Cu2+ [extracellular space] + H+ [cytosol] + Phosphate [cytosol] + ADP [cytosol]
   Genes: 0000000.0.peg.1387 or (0000000.0.peg.3355 and 0000000.0.peg.3356)

256. Copper transport via ABC system (rxn10481_c0)
   Cu2+ [extracellular space] + ATP [cytosol] + H2O [cytosol] → Cu2+ [cytosol] + H+ [cytosol] + Phosphate [cytosol] + ADP [cytosol]
   Genes: 0000000.0.peg.1387 or (0000000.0.peg.3355 and 0000000.0.peg.3356)

257. D-Ribose ABC transport (rxn05160_c0), EC 3.6.3.17
   D-Ribose [extracellular space] + ATP [cytosol] + H2O [cytosol] → H+ [cytosol] + D-Ribose [cytosol] + Phosphate [cytosol] + ADP [cytosol]
   Genes: 0000000.0.peg.3600 and 0000000.0.peg.3601 and 0000000.0.peg.3602 and 0000000.0.peg.3603

258. D-ribose transport out via ABC system (rxn05644_c0), EC 3.A.1.2.-
   D-Ribose [cytosol] + ATP [cytosol] + H2O [cytosol] → H+ [cytosol] + D-Ribose [extracellular space] + Phosphate [cytosol] + ADP [cytosol]
   Genes: 0000000.0.peg.3600 and 0000000.0.peg.3601 and 0000000.0.peg.3602 and 0000000.0.peg.3603

259. Zinc-ABC transport (rxn05150_c0), EC 3.A.1.15.-, 7.2.2.s
   ATP [cytosol] + H2O [cytosol] + Zn2+ [extracellular space] → H+ [cytosol] + Phosphate [cytosol] + ADP [cytosol] + Zn2+ [cytosol]
   Genes: 0000000.0.peg.286 and 0000000.0.peg.287 and 0000000.0.peg.288

260. ZN2t4 (rxn05315_c0)
   H+ [extracellular space] + K+ [extracellular space] + Zn2+ [cytosol] ⇌ H+ [cytosol] + K+ [cytosol] + Zn2+ [extracellular space]
   Genes: 0000000.0.peg.2667